Cardiolipin Biosynthesis CL(i-13:0/14:0/i-17:0/i-21:0) (SMP0677581)

Organism: Rattus norvegicus
Category: Metabolite Pathway / Metabolic
Propagated by homology from SMP0231582

Summary
Cardiolipin (CL) is an important component of the inner mitochondrial membrane where it constitutes about 20% of the total lipid composition. It is essential for the optimal function of numerous enzymes that are involved in mitochondrial energy metabolism (Wikipedia). Cardiolipin biosynthesis occurs mainly in the mitochondria, but there also exists an alternative synthesis route for CDP-diacylglycerol that takes place in the endoplasmic reticulum. This second route may supplement this pathway. All membrane-localized enzymes are coloured dark green in the image. First, dihydroxyacetone phosphate (or glycerone phosphate) from glycolysis is used by the cytosolic enzyme glycerol-3-phosphate dehydrogenase [NAD(+)] to synthesize sn-glycerol 3-phosphate. Second, the mitochondrial outer membrane enzyme glycerol-3-phosphate acyltransferase esterifies an acyl-group to the sn-1 position of sn-glycerol 3-phosphate to form 1-acyl-sn-glycerol 3-phosphate (lysophosphatidic acid or LPA). Third, the enzyme 1-acyl-sn-glycerol-3-phosphate acyltransferase converts LPA into phosphatidic acid (PA or 1,2-diacyl-sn-glycerol 3-phosphate) by esterifying an acyl-group to the sn-2 position of the glycerol backbone. PA is then transferred to the inner mitochondrial membrane to continue cardiolipin synthesis. Fourth, magnesium-dependent phosphatidate cytidylyltransferase catalyzes the conversion of PA into CDP-diacylglycerol. Fifth, CDP-diacylglycerol--glycerol-3-phosphate 3-phosphatidyltransferase synthesizes phosphatidylglycerophosphate (PGP). Sixth, phosphatidylglycerophosphatase and protein-tyrosine phosphatase dephosphorylates PGP to form phosphatidylglycerol (PG). Last, cardiolipin synthase catalyzes the synthesis of cardiolipin by transferring a phosphatidyl group from a second CDP-diacylglycerol to PG. It requires a divalent metal cation cofactor.

References
PMID 15057822, PMID 22673903, PMID 15489334, PMID 15632090